A KEGG organism pathway
Organism: Sphingomonas sanxanigenens (Prokaryotes > Bacteria > Alphaproteobacteria > Sphingomonas)
Derived from the reference map by orthology, which does not show that the pathway is active here.

Reaction sequence 1
1) Pyruvate => (S)-2-Acetolactate. (S)-2-Acetolactate + CO2 <=> 2 Pyruvate (R00226, EC 2.2.1.6). Catalysed by acetolactate synthase I/II/III large subunit: NX02_05575, NX02_06770, NX02_11275; acetolactate synthase I/III small subunit: NX02_05570.
2) (S)-2-Acetolactate <=> 3-Hydroxy-3-methyl-2-oxobutanoic acid (R05071, EC 1.1.1.86). Catalysed by ketol-acid reductoisomerase: NX02_05565.
3) 3-Hydroxy-3-methyl-2-oxobutanoic acid => (R)-2,3-Dihydroxy-3-methylbutanoate. (R)-2,3-Dihydroxy-3-methylbutanoate + NADP+ <=> 3-Hydroxy-3-methyl-2-oxobutanoic acid + NADPH + H+ (R04440, EC 1.1.1.86). Catalysed by ketol-acid reductoisomerase: NX02_05565.
  Alternative to steps 2-3: (S)-2-Acetolactate => (R)-2,3-Dihydroxy-3-methylbutanoate. (R)-2,3-Dihydroxy-3-methylbutanoate + NADP+ <=> (S)-2-Acetolactate + NADPH + H+ (R04439, EC 1.1.1.86). Catalysed by ketol-acid reductoisomerase: NX02_05565.
4) (R)-2,3-Dihydroxy-3-methylbutanoate => 3-Methyl-2-oxobutanoic acid. (R)-2,3-Dihydroxy-3-methylbutanoate <=> 3-Methyl-2-oxobutanoic acid + H2O (R04441, EC 4.2.1.9). Catalysed by dihydroxy-acid dehydratase: NX02_26195.
5) 3-Methyl-2-oxobutanoic acid <=> L-Valine. L-Valine + 2-Oxoglutarate <=> 3-Methyl-2-oxobutanoic acid + L-Glutamate (R01214, EC 2.6.1.42). Catalysed by branched-chain amino acid aminotransferase: NX02_01165, NX02_08455.
6) New starting compound: 2-Oxobutanoate => (S)-2-Aceto-2-hydroxybutanoate. Pyruvate + 2-Oxobutanoate <=> (S)-2-Aceto-2-hydroxybutanoate + CO2 (R08648, EC 2.2.1.6). Catalysed by acetolactate synthase I/II/III large subunit: NX02_05575, NX02_06770, NX02_11275; acetolactate synthase I/III small subunit: NX02_05570.
7) (S)-2-Aceto-2-hydroxybutanoate <=> (R)-3-Hydroxy-3-methyl-2-oxopentanoate (R05069, EC 1.1.1.86). Catalysed by ketol-acid reductoisomerase: NX02_05565.
8) (R)-3-Hydroxy-3-methyl-2-oxopentanoate => (R)-2,3-Dihydroxy-3-methylpentanoate. (R)-2,3-Dihydroxy-3-methylpentanoate + NADP+ <=> (R)-3-Hydroxy-3-methyl-2-oxopentanoate + NADPH + H+ (R05068, EC 1.1.1.86). Catalysed by ketol-acid reductoisomerase: NX02_05565.
9) (R)-2,3-Dihydroxy-3-methylpentanoate => (S)-3-Methyl-2-oxopentanoic acid. (R)-2,3-Dihydroxy-3-methylpentanoate <=> (S)-3-Methyl-2-oxopentanoic acid + H2O (R05070, EC 4.2.1.9). Catalysed by dihydroxy-acid dehydratase: NX02_26195.
10) (S)-3-Methyl-2-oxopentanoic acid <=> L-Isoleucine. L-Isoleucine + 2-Oxoglutarate <=> (S)-3-Methyl-2-oxopentanoic acid + L-Glutamate (R02199, EC 2.6.1.42). Catalysed by branched-chain amino acid aminotransferase: NX02_01165, NX02_08455.

Reaction sequence 2
1) L-Aspartate => 4-Phospho-L-aspartate. ATP + L-Aspartate <=> ADP + 4-Phospho-L-aspartate (R00480, EC 2.7.2.4). Catalysed by aspartate kinase: NX02_21165.
2) 4-Phospho-L-aspartate => L-Aspartate 4-semialdehyde. L-Aspartate 4-semialdehyde + Orthophosphate + NADP+ <=> 4-Phospho-L-aspartate + NADPH + H+ (R02291, EC 1.2.1.11). Catalysed by aspartate-semialdehyde dehydrogenase: NX02_12995.
3) L-Aspartate 4-semialdehyde => (2S,4S)-4-Hydroxy-2,3,4,5-tetrahydrodipicolinate. L-Aspartate 4-semialdehyde + Pyruvate <=> (2S,4S)-4-Hydroxy-2,3,4,5-tetrahydrodipicolinate + H2O (R10147, EC 4.3.3.7). Catalysed by 4-hydroxy-tetrahydrodipicolinate synthase: NX02_06840, NX02_16025, NX02_18230.
4) (2S,4S)-4-Hydroxy-2,3,4,5-tetrahydrodipicolinate => 2,3,4,5-Tetrahydrodipicolinate. 2,3,4,5-Tetrahydrodipicolinate + NAD+ + H2O <=> (2S,4S)-4-Hydroxy-2,3,4,5-tetrahydrodipicolinate + NADH + H+ (R04198, EC 1.17.1.8). Catalysed by 4-hydroxy-tetrahydrodipicolinate reductase: NX02_14500. Alternatively: 2,3,4,5-Tetrahydrodipicolinate + NADP+ + H2O <=> (2S,4S)-4-Hydroxy-2,3,4,5-tetrahydrodipicolinate + NADPH + H+ (R04199, EC 1.17.1.8). Catalysed by 4-hydroxy-tetrahydrodipicolinate reductase: NX02_14500.
5) 2,3,4,5-Tetrahydrodipicolinate => N-Succinyl-2-L-amino-6-oxoheptanedioate. Succinyl-CoA + 2,3,4,5-Tetrahydrodipicolinate + H2O <=> CoA + N-Succinyl-2-L-amino-6-oxoheptanedioate (R04365, EC 2.3.1.117). Catalysed by 2,3,4,5-tetrahydropyridine-2,6-dicarboxylate N-succinyltransferase: NX02_27305.
6) N-Succinyl-2-L-amino-6-oxoheptanedioate => N-Succinyl-LL-2,6-diaminoheptanedioate. N-Succinyl-LL-2,6-diaminoheptanedioate + 2-Oxoglutarate <=> N-Succinyl-2-L-amino-6-oxoheptanedioate + L-Glutamate (R04475, EC 2.6.1.17). Catalysed by acetylornithine/N-succinyldiaminopimelate aminotransferase: NX02_16155; N-succinyldiaminopimelate aminotransferase: NX02_28330.
7) N-Succinyl-LL-2,6-diaminoheptanedioate => LL-2,6-Diaminoheptanedioate. N-Succinyl-LL-2,6-diaminoheptanedioate + H2O <=> Succinate + LL-2,6-Diaminoheptanedioate (R02734, EC 3.5.1.18). Catalysed by succinyl-diaminopimelate desuccinylase: NX02_12865.
8) LL-2,6-Diaminoheptanedioate <=> meso-2,6-Diaminoheptanedioate (R02735, EC 5.1.1.7). Catalysed by diaminopimelate epimerase: NX02_13040.
9) meso-2,6-Diaminoheptanedioate => L-Lysine. meso-2,6-Diaminoheptanedioate <=> L-Lysine + CO2 (R00451, EC 4.1.1.20). Catalysed by diaminopimelate decarboxylase: NX02_13295, NX02_16755, NX02_27260.

Reaction sequence 3
1) 5-Phospho-alpha-D-ribose 1-diphosphate => 1-(5-Phospho-D-ribosyl)-ATP. 1-(5-Phospho-D-ribosyl)-ATP + Diphosphate <=> ATP + 5-Phospho-alpha-D-ribose 1-diphosphate (R01071, EC 2.4.2.17). Catalysed by ATP phosphoribosyltransferase: hisG (NX02_27910); ATP phosphoribosyltransferase regulatory subunit: NX02_27510.
2) 1-(5-Phospho-D-ribosyl)-ATP => Phosphoribosyl-AMP. 1-(5-Phospho-D-ribosyl)-ATP + H2O <=> Phosphoribosyl-AMP + Diphosphate (R04035, EC 3.6.1.31). Catalysed by phosphoribosyl-ATP pyrophosphohydrolase: NX02_27945.
3) Phosphoribosyl-AMP => 5-(5-Phospho-D-ribosylaminoformimino)-1-(5-phosphoribosyl)-imidazole-4-carboxamide. Phosphoribosyl-AMP + H2O <=> 5-(5-Phospho-D-ribosylaminoformimino)-1-(5-phosphoribosyl)-imidazole-4-carboxamide (R04037, EC 3.5.4.19). Catalysed by phosphoribosyl-AMP cyclohydrolase: NX02_10640.
4) 5-(5-Phospho-D-ribosylaminoformimino)-1-(5-phosphoribosyl)-imidazole-4-carboxamide <=> N-(5'-Phospho-D-1'-ribulosylformimino)-5-amino-1-(5''-phospho-D-ribosyl)-4-imidazolecarboxamide (R04640, EC 5.3.1.16). Catalysed by phosphoribosylformimino-5-aminoimidazole carboxamide ribotide isomerase: NX02_27955.
5) N-(5'-Phospho-D-1'-ribulosylformimino)-5-amino-1-(5''-phospho-D-ribosyl)-4-imidazolecarboxamide => D-erythro-1-(Imidazol-4-yl)glycerol 3-phosphate. N-(5'-Phospho-D-1'-ribulosylformimino)-5-amino-1-(5''-phospho-D-ribosyl)-4-imidazolecarboxamide + L-Glutamine <=> D-erythro-1-(Imidazol-4-yl)glycerol 3-phosphate + 1-(5'-Phosphoribosyl)-5-amino-4-imidazolecarboxamide + L-Glutamate (R04558, EC 4.3.2.10). Catalysed by imidazole glycerol-phosphate synthase subunit HisF: NX02_27950; imidazole glycerol-phosphate synthase subunit HisH: NX02_27960.
6) D-erythro-1-(Imidazol-4-yl)glycerol 3-phosphate => 3-(Imidazol-4-yl)-2-oxopropyl phosphate. D-erythro-1-(Imidazol-4-yl)glycerol 3-phosphate <=> 3-(Imidazol-4-yl)-2-oxopropyl phosphate + H2O (R03457, EC 4.2.1.19). Catalysed by imidazoleglycerol-phosphate dehydratase: NX02_27965.
7) 3-(Imidazol-4-yl)-2-oxopropyl phosphate => L-Histidinol phosphate. L-Histidinol phosphate + 2-Oxoglutarate <=> 3-(Imidazol-4-yl)-2-oxopropyl phosphate + L-Glutamate (R03243, EC 2.6.1.9). Catalysed by histidinol-phosphate aminotransferase: NX02_07515, NX02_28540.
8) L-Histidinol phosphate => L-Histidinol. L-Histidinol phosphate + H2O <=> L-Histidinol + Orthophosphate (R03013, EC 3.1.3.15). Catalysed by histidinol-phosphatase: NX02_23200.
9) L-Histidinol => L-Histidinal. L-Histidinol + NAD+ <=> L-Histidinal + NADH + H+ (R03012, EC 1.1.1.23). Catalysed by histidinol dehydrogenase: NX02_27905.
10) L-Histidinal => L-Histidine. L-Histidinal + H2O + NAD+ <=> L-Histidine + NADH + H+ (R01163, EC 1.1.1.23). Catalysed by histidinol dehydrogenase: NX02_27905.

Reaction sequence 4
1) Phosphoenolpyruvate + D-Erythrose 4-phosphate => 2-Dehydro-3-deoxy-D-arabino-heptonate 7-phosphate. Phosphoenolpyruvate + D-Erythrose 4-phosphate + H2O <=> 2-Dehydro-3-deoxy-D-arabino-heptonate 7-phosphate + Orthophosphate (R01826, EC 2.5.1.54). Catalysed by 3-deoxy-7-phosphoheptulonate synthase: NX02_10975.
2) 2-Dehydro-3-deoxy-D-arabino-heptonate 7-phosphate => 3-Dehydroquinate. 2-Dehydro-3-deoxy-D-arabino-heptonate 7-phosphate <=> 3-Dehydroquinate + Orthophosphate (R03083, EC 4.2.3.4). Catalysed by 3-dehydroquinate synthase: NX02_10800.
3) 3-Dehydroquinate => 3-Dehydroshikimate. 3-Dehydroquinate <=> 3-Dehydroshikimate + H2O (R03084, EC 4.2.1.10). Catalysed by 3-dehydroquinate dehydratase II: NX02_06740.
4) 3-Dehydroshikimate => Shikimate. Shikimate + NADP+ <=> 3-Dehydroshikimate + NADPH + H+ (R02413, EC 1.1.1.25). Catalysed by shikimate dehydrogenase: NX02_17680, NX02_25435.
5) Shikimate => Shikimate 3-phosphate. ATP + Shikimate <=> ADP + Shikimate 3-phosphate (R02412, EC 2.7.1.71). Catalysed by shikimate kinase: NX02_10805.
6) Shikimate 3-phosphate => 5-O-(1-Carboxyvinyl)-3-phosphoshikimate. Phosphoenolpyruvate + Shikimate 3-phosphate <=> Orthophosphate + 5-O-(1-Carboxyvinyl)-3-phosphoshikimate (R03460, EC 2.5.1.19). Catalysed by 3-phosphoshikimate 1-carboxyvinyltransferase: NX02_17885.
7) 5-O-(1-Carboxyvinyl)-3-phosphoshikimate => Chorismate. 5-O-(1-Carboxyvinyl)-3-phosphoshikimate <=> Chorismate + Orthophosphate (R01714, EC 4.2.3.5). Catalysed by chorismate synthase: NX02_27440.

Reaction sequence 5
1) Chorismate => Anthranilate. Chorismate + Ammonia <=> Anthranilate + Pyruvate + H2O (R00985, EC 4.1.3.27). Catalysed by anthranilate synthase component I: NX02_17765; anthranilate synthase component II: NX02_27095. Alternatively: Chorismate + L-Glutamine <=> Anthranilate + Pyruvate + L-Glutamate (R00986, EC 4.1.3.27). Catalysed by anthranilate synthase component I: NX02_17765; anthranilate synthase component II: NX02_27095.
2) Anthranilate => N-(5-Phospho-D-ribosyl)anthranilate. N-(5-Phospho-D-ribosyl)anthranilate + Diphosphate <=> Anthranilate + 5-Phospho-alpha-D-ribose 1-diphosphate (R01073, EC 2.4.2.18). Catalysed by anthranilate phosphoribosyltransferase: NX02_27090.
3) N-(5-Phospho-D-ribosyl)anthranilate <=> 1-(2-Carboxyphenylamino)-1-deoxy-D-ribulose 5-phosphate (R03509, EC 5.3.1.24). Catalysed by phosphoribosylanthranilate isomerase: NX02_11655.
4) 1-(2-Carboxyphenylamino)-1-deoxy-D-ribulose 5-phosphate => Indoleglycerol phosphate. 1-(2-Carboxyphenylamino)-1-deoxy-D-ribulose 5-phosphate <=> Indoleglycerol phosphate + CO2 + H2O (R03508, EC 4.1.1.48). Catalysed by indole-3-glycerol phosphate synthase: NX02_27085.
5) Indoleglycerol phosphate => L-Tryptophan. L-Serine + Indoleglycerol phosphate <=> L-Tryptophan + D-Glyceraldehyde 3-phosphate + H2O (R02722, EC 4.2.1.20). Catalysed by tryptophan synthase alpha chain: trpA (NX02_11665); tryptophan synthase beta chain: NX02_11660.

Reaction sequence 6
1) L-Glutamate => N-Acetyl-L-glutamate. Acetyl-CoA + L-Glutamate <=> CoA + N-Acetyl-L-glutamate (R00259, EC 2.3.1.1). Catalysed by glutamate N-acetyltransferase / amino-acid N-acetyltransferase: NX02_05770.
2) N-Acetyl-L-glutamate => N-Acetyl-L-glutamate 5-phosphate. ATP + N-Acetyl-L-glutamate <=> ADP + N-Acetyl-L-glutamate 5-phosphate (R02649, EC 2.7.2.8). Catalysed by acetylglutamate kinase: NX02_14685.
3) N-Acetyl-L-glutamate 5-phosphate => N-Acetyl-L-glutamate 5-semialdehyde. N-Acetyl-L-glutamate 5-semialdehyde + Orthophosphate + NADP+ <=> N-Acetyl-L-glutamate 5-phosphate + NADPH + H+ (R03443, EC 1.2.1.38). Catalysed by N-acetyl-gamma-glutamyl-phosphate reductase: NX02_11030.
4) N-Acetyl-L-glutamate 5-semialdehyde => N-Acetylornithine. N-Acetylornithine + 2-Oxoglutarate <=> N-Acetyl-L-glutamate 5-semialdehyde + L-Glutamate (R02283, EC 2.6.1.11). Catalysed by acetylornithine/N-succinyldiaminopimelate aminotransferase: NX02_16155.
5) N-Acetylornithine => L-Ornithine. N-Acetylornithine + H2O <=> Acetate + L-Ornithine (R00669, EC 3.5.1.16). Catalysed by acetylornithine deacetylase: NX02_08625. Alternatively: N-Acetylornithine + L-Glutamate <=> L-Ornithine + N-Acetyl-L-glutamate (R02282, EC 2.3.1.35). Catalysed by glutamate N-acetyltransferase / amino-acid N-acetyltransferase: NX02_05770.

Reaction sequence 7
1) Glycerone phosphate <=> D-Glyceraldehyde 3-phosphate. D-Glyceraldehyde 3-phosphate <=> Glycerone phosphate (R01015, EC 5.3.1.1). Catalysed by triosephosphate isomerase (TIM): NX02_17755.
2) D-Glyceraldehyde 3-phosphate <=> 3-Phospho-D-glyceroyl phosphate. D-Glyceraldehyde 3-phosphate + Orthophosphate + NAD+ <=> 3-Phospho-D-glyceroyl phosphate + NADH + H+ (R01061, EC 1.2.1.12). Catalysed by glyceraldehyde 3-phosphate dehydrogenase (phosphorylating): gapA (NX02_24040).
3) 3-Phospho-D-glyceroyl phosphate <=> 3-Phospho-D-glycerate. ATP + 3-Phospho-D-glycerate <=> ADP + 3-Phospho-D-glyceroyl phosphate (R01512, EC 2.7.2.3). Catalysed by phosphoglycerate kinase: pgk (NX02_24050).
4) 3-Phospho-D-glycerate <=> 2-Phospho-D-glycerate. 2-Phospho-D-glycerate <=> 3-Phospho-D-glycerate (R01518, EC 5.4.2.11). Catalysed by 2,3-bisphosphoglycerate-dependent phosphoglycerate mutase: gpmA (NX02_28340).
5) 2-Phospho-D-glycerate <=> Phosphoenolpyruvate. 2-Phospho-D-glycerate <=> Phosphoenolpyruvate + H2O (R00658, EC 4.2.1.11). Catalysed by enolase 1/2/3: eno (NX02_15390).
6) Phosphoenolpyruvate => Pyruvate. ATP + Pyruvate <=> ADP + Phosphoenolpyruvate (R00200, EC 2.7.1.40). Catalysed by pyruvate kinase: NX02_29095.

Reaction sequence 8
1) L-Aspartate => 4-Phospho-L-aspartate. Reaction R00480 (NX02_21165), as in step 1 of reaction sequence 2.
2) 4-Phospho-L-aspartate => L-Aspartate 4-semialdehyde. Reaction R02291 (NX02_12995), as in step 2 of reaction sequence 2.
3) L-Aspartate 4-semialdehyde => L-Homoserine. L-Homoserine + NAD+ <=> L-Aspartate 4-semialdehyde + NADH + H+ (R01773, EC 1.1.1.3). Catalysed by homoserine dehydrogenase: NX02_28290. Alternatively: L-Homoserine + NADP+ <=> L-Aspartate 4-semialdehyde + NADPH + H+ (R01775, EC 1.1.1.3). Catalysed by homoserine dehydrogenase: NX02_28290.
4) L-Homoserine => O-Phospho-L-homoserine. ATP + L-Homoserine <=> ADP + O-Phospho-L-homoserine (R01771, EC 2.7.1.39). Catalysed by homoserine kinase type II: NX02_04745.
5) O-Phospho-L-homoserine => L-Threonine. O-Phospho-L-homoserine + H2O <=> L-Threonine + Orthophosphate (R01466, EC 4.2.3.1). Catalysed by threonine synthase: NX02_27420.

Reaction sequence 9
1) D-Fructose 6-phosphate + D-Glyceraldehyde 3-phosphate <=> D-Erythrose 4-phosphate + D-Xylulose 5-phosphate (R01067, EC 2.2.1.1). Catalysed by transketolase: NX02_20245, NX02_20250, NX02_24035, NX02_p0180, NX02_p1095.
2) D-Erythrose 4-phosphate + D-Fructose 6-phosphate <=> Sedoheptulose 7-phosphate + D-Glyceraldehyde 3-phosphate. Sedoheptulose 7-phosphate + D-Glyceraldehyde 3-phosphate <=> D-Erythrose 4-phosphate + D-Fructose 6-phosphate (R08575, EC 2.2.1.2). Catalysed by transaldolase: NX02_09045; transaldolase / glucose-6-phosphate isomerase: NX02_p0185, NX02_p1100.
3) Sedoheptulose 7-phosphate + D-Glyceraldehyde 3-phosphate <=> D-Ribose 5-phosphate + D-Xylulose 5-phosphate (R01641, EC 2.2.1.1). Catalysed by transketolase: NX02_20245, NX02_20250, NX02_24035, NX02_p0180, NX02_p1095.
4) D-Xylulose 5-phosphate <=> D-Ribulose 5-phosphate. D-Ribulose 5-phosphate <=> D-Xylulose 5-phosphate (R01529, EC 5.1.3.1). Catalysed by ribulose-phosphate 3-epimerase: NX02_25865.
5) D-Ribulose 5-phosphate <=> D-Ribose 5-phosphate. D-Ribose 5-phosphate <=> D-Ribulose 5-phosphate (R01056, EC 5.3.1.6). Catalysed by ribose 5-phosphate isomerase B: NX02_29655.

Reaction sequence 10
1) 3-Phospho-D-glycerate <=> 3-Phosphonooxypyruvate. 3-Phospho-D-glycerate + NAD+ <=> 3-Phosphonooxypyruvate + NADH + H+ (R01513, EC 1.1.1.95). Catalysed by D-3-phosphoglycerate dehydrogenase / 2-oxoglutarate reductase: NX02_18770, NX02_27520.
2) 3-Phosphonooxypyruvate <=> O-Phospho-L-serine. O-Phospho-L-serine + 2-Oxoglutarate <=> 3-Phosphonooxypyruvate + L-Glutamate (R04173, EC 2.6.1.52). Catalysed by phosphoserine aminotransferase: NX02_27525.
3) O-Phospho-L-serine => L-Serine. O-Phospho-L-serine + H2O <=> L-Serine + Orthophosphate (R00582, EC 3.1.3.3). Catalysed by phosphoserine phosphatase: NX02_05585.

Reaction sequence 11
1) Oxaloacetate + Acetyl-CoA => Citrate. Citrate + CoA <=> Acetyl-CoA + H2O + Oxaloacetate (R00351, EC 2.3.3.1). Catalysed by citrate synthase: gltA (NX02_24250).
2) Citrate => Isocitrate. Citrate <=> cis-Aconitate + H2O (R01325, EC 4.2.1.3). Catalysed by aconitate hydratase 2 / 2-methylisocitrate dehydratase: NX02_03470; aconitate hydratase A / 2-methylisocitrate dehydratase: NX02_20195. Then: Isocitrate <=> cis-Aconitate + H2O (R01900, EC 4.2.1.3). Catalysed by aconitate hydratase 2 / 2-methylisocitrate dehydratase: NX02_03470; aconitate hydratase A / 2-methylisocitrate dehydratase: NX02_20195. Alternatively: Citrate <=> Isocitrate (R01324, EC 4.2.1.3). Catalysed by aconitate hydratase 2 / 2-methylisocitrate dehydratase: NX02_03470; aconitate hydratase A / 2-methylisocitrate dehydratase: NX02_20195.
3) Isocitrate => 2-Oxoglutarate. Isocitrate + NADP+ <=> Oxalosuccinate + NADPH + H+ (R01899, EC 1.1.1.42). Catalysed by isocitrate dehydrogenase: NX02_14395. Then: Oxalosuccinate <=> 2-Oxoglutarate + CO2 (R00268, EC 1.1.1.42). Catalysed by isocitrate dehydrogenase: NX02_14395. Alternatively: Isocitrate + NADP+ <=> 2-Oxoglutarate + CO2 + NADPH + H+ (R00267, EC 1.1.1.42). Catalysed by isocitrate dehydrogenase: NX02_14395.

Reaction sequence 12
1) L-Glutamate => L-Glutamyl 5-phosphate. ATP + L-Glutamate <=> ADP + L-Glutamyl 5-phosphate (R00239, EC 2.7.2.11). Catalysed by glutamate 5-kinase: NX02_27575.
2) L-Glutamyl 5-phosphate => L-Glutamate 5-semialdehyde. L-Glutamate 5-semialdehyde + Orthophosphate + NADP+ <=> L-Glutamyl 5-phosphate + NADPH + H+ (R03313, EC 1.2.1.41). Catalysed by glutamate-5-semialdehyde dehydrogenase: NX02_25085.
3) L-Glutamate 5-semialdehyde => (S)-1-Pyrroline-5-carboxylate. L-Glutamate 5-semialdehyde <=> (S)-1-Pyrroline-5-carboxylate + H2O (R03314). Non-enzymatic.
4) (S)-1-Pyrroline-5-carboxylate => L-Proline. L-Proline + NADP+ <=> (S)-1-Pyrroline-5-carboxylate + NADPH + H+ (R01251, EC 1.5.1.2). Catalysed by pyrroline-5-carboxylate reductase: NX02_09075.

Reaction sequence 13
1) Carbamoyl phosphate + L-Ornithine => L-Citrulline. Carbamoyl phosphate + L-Ornithine <=> Orthophosphate + L-Citrulline (R01398, EC 2.1.3.3). Catalysed by ornithine carbamoyltransferase: NX02_16150.
2) L-Citrulline + L-Aspartate => N-(L-Arginino)succinate. ATP + L-Citrulline + L-Aspartate <=> AMP + Diphosphate + N-(L-Arginino)succinate (R01954, EC 6.3.4.5). Catalysed by argininosuccinate synthase: NX02_25850.
3) N-(L-Arginino)succinate => L-Arginine + Fumarate. N-(L-Arginino)succinate <=> Fumarate + L-Arginine (R01086, EC 4.3.2.1). Catalysed by argininosuccinate lyase: NX02_27280.

Reaction sequence 14
1) L-Serine => O-Acetyl-L-serine. L-Serine + Acetyl-CoA <=> O-Acetyl-L-serine + CoA (R00586, EC 2.3.1.30). Catalysed by serine O-acetyltransferase: NX02_00560, NX02_10495, NX02_16740.
2) O-Acetyl-L-serine + Hydrogen sulfide => L-Cysteine. O-Acetyl-L-serine + Hydrogen sulfide <=> L-Cysteine + Acetate (R00897, EC 2.5.1.47). Catalysed by cysteine synthase: NX02_00680, NX02_10665.

Reaction sequence 15 (genes listed for only part of it)
1) L-Aspartate => 4-Phospho-L-aspartate. Reaction R00480 (NX02_21165), as in step 1 of reaction sequence 2.
2) 4-Phospho-L-aspartate => L-Aspartate 4-semialdehyde. Reaction R02291 (NX02_12995), as in step 2 of reaction sequence 2.
3) L-Aspartate 4-semialdehyde => L-Homoserine. Reaction R01773 (NX02_28290), as in step 3 of reaction sequence 8. Alternatively: Reaction R01775 (NX02_28290), as in step 3 of reaction sequence 8.
4) L-Homoserine => O-Succinyl-L-homoserine. Succinyl-CoA + L-Homoserine <=> CoA + O-Succinyl-L-homoserine (R01777, EC 2.3.1.46). Catalysed by homoserine O-acetyltransferase/O-succinyltransferase: NX02_07505.
5) O-Succinyl-L-homoserine => L-Cystathionine. Reaction R03260. No gene is listed for this step.
6) From the product of step 3: L-Homoserine => O-Phospho-L-homoserine. Reaction R01771 (NX02_04745), as in step 4 of reaction sequence 8.
7) O-Phospho-L-homoserine => L-Cystathionine. Reaction R13363. No gene is listed for this step.
8) L-Cystathionine => L-Homocysteine. L-Cystathionine + H2O <=> L-Homocysteine + Ammonia + Pyruvate (R01286, EC 4.4.1.13). Catalysed by cysteine-S-conjugate beta-lyase: NX02_14020.
9) L-Homocysteine => L-Methionine. 5-Methyltetrahydrofolate + L-Homocysteine <=> Tetrahydrofolate + L-Methionine (R00946, EC 2.1.1.13). Catalysed by 5-methyltetrahydrofolate--homocysteine methyltransferase: NX02_28280, NX02_28285. Alternatively: 5-Methyltetrahydropteroyltri-L-glutamate + L-Homocysteine <=> Tetrahydropteroyltri-L-glutamate + L-Methionine (R04405, EC 2.1.1.14). Catalysed by 5-methyltetrahydropteroyltriglutamate--homocysteine methyltransferase: NX02_14830.

Reaction sequence 16
1) Chorismate <=> Prephenate (R01715, EC 5.4.99.5). Catalysed by chorismate mutase: NX02_00935.
2) Prephenate => Phenylpyruvate. Prephenate <=> Phenylpyruvate + H2O + CO2 (R01373, EC 4.2.1.51). Catalysed by prephenate dehydratase: NX02_24605.
3) Phenylpyruvate => L-Phenylalanine. L-Phenylalanine + 2-Oxoglutarate <=> Phenylpyruvate + L-Glutamate (R00694, EC 2.6.1.1, 2.6.1.9). Catalysed by aspartate aminotransferase: NX02_04880, NX02_28505; histidinol-phosphate aminotransferase: NX02_07515, NX02_28540.

Reaction sequence 17 (genes listed for only part of it)
1) Pyruvate => (R)-2-Methylmalate. Reaction R07399. No gene is listed for this step.
2) (R)-2-Methylmalate => 2-Methylmaleate. (R)-2-Methylmalate <=> 2-Methylmaleate + H2O (R03896, EC 4.2.1.35). Catalysed by 3-isopropylmalate/(R)-2-methylmalate dehydratase large subunit: NX02_05845, NX02_13725; 3-isopropylmalate/(R)-2-methylmalate dehydratase small subunit: NX02_05835, NX02_13720.
3) 2-Methylmaleate => D-erythro-3-Methylmalate. 2-Methylmaleate + H2O <=> D-erythro-3-Methylmalate (R03898, EC 4.2.1.35). Catalysed by 3-isopropylmalate/(R)-2-methylmalate dehydratase large subunit: NX02_05845, NX02_13725; 3-isopropylmalate/(R)-2-methylmalate dehydratase small subunit: NX02_05835, NX02_13720.
4) D-erythro-3-Methylmalate => 2-Oxobutanoate. 2-Oxobutanoate + CO2 + NADH + H+ <=> D-erythro-3-Methylmalate + NAD+ (R00994, EC 1.1.1.85). Catalysed by 3-isopropylmalate dehydrogenase: NX02_08885.

Further reactions
  N-Acetyl-L-citrulline => L-Citrulline. N-Acetyl-L-citrulline + H2O <=> Acetate + L-Citrulline (R09107, EC 3.5.1.16). Catalysed by acetylornithine deacetylase: NX02_08625.
  L-Threonine => 2-Oxobutanoate. L-Threonine <=> 2-Oxobutanoate + Ammonia (R00996, EC 4.3.1.19). Catalysed by threonine dehydratase: NX02_07760, NX02_16885, NX02_20580.
  L-Methionine => S-Adenosyl-L-methionine. Orthophosphate + Diphosphate + S-Adenosyl-L-methionine <=> ATP + L-Methionine + H2O (R00177, EC 2.5.1.6). Catalysed by S-adenosylmethionine synthetase: NX02_28200.
  S-Adenosyl-L-homocysteine => S-Ribosyl-L-homocysteine. S-Adenosyl-L-homocysteine + H2O <=> S-Ribosyl-L-homocysteine + Adenine (R00194, EC 3.2.2.9). Catalysed by adenosylhomocysteine nucleosidase: NX02_17420.
  D-Fructose 6-phosphate <=> D-Fructose 1,6-bisphosphate. ATP + D-Fructose 6-phosphate <=> ADP + D-Fructose 1,6-bisphosphate (R00756, EC 2.7.1.11). Catalysed by 6-phosphofructokinase 2: NX02_01925, NX02_09460.
  D-Fructose 1,6-bisphosphate <=> D-Glyceraldehyde 3-phosphate. D-Fructose 1,6-bisphosphate <=> Glycerone phosphate + D-Glyceraldehyde 3-phosphate (R01068, EC 4.1.2.13). Catalysed by fructose-bisphosphate aldolase, class I: NX02_23850.
  Prephenate => 3-(4-Hydroxyphenyl)pyruvate. Prephenate + NAD+ <=> 3-(4-Hydroxyphenyl)pyruvate + CO2 + NADH + H+ (R01728, EC 1.3.1.12). Catalysed by cyclohexadieny/prephenate dehydrogenase: NX02_07520.
  3-(4-Hydroxyphenyl)pyruvate => L-Tyrosine. L-Tyrosine + 2-Oxoglutarate <=> 3-(4-Hydroxyphenyl)pyruvate + L-Glutamate (R00734, EC 2.6.1.1, 2.6.1.9). Catalysed by aspartate aminotransferase: NX02_04880, NX02_28505; histidinol-phosphate aminotransferase: NX02_07515, NX02_28540.
  L-Arogenate => L-Tyrosine. L-Arogenate + NAD+ <=> L-Tyrosine + CO2 + NADH + H+ (R00732, EC 1.3.1.43). Catalysed by cyclohexadieny/prephenate dehydrogenase: NX02_07520.
  L-Arogenate => L-Phenylalanine. L-Arogenate <=> L-Phenylalanine + H2O + CO2 (R00691, EC 4.2.1.51). Catalysed by prephenate dehydratase: NX02_24605.
  D-Ribose 5-phosphate => 5-Phospho-alpha-D-ribose 1-diphosphate. ATP + D-Ribose 5-phosphate <=> AMP + 5-Phospho-alpha-D-ribose 1-diphosphate (R01049, EC 2.7.6.1). Catalysed by ribose-phosphate pyrophosphokinase: NX02_28010, NX02_p0700.
  3-Methyl-2-oxobutanoic acid => alpha-Isopropylmalate. alpha-Isopropylmalate + CoA <=> Acetyl-CoA + 3-Methyl-2-oxobutanoic acid + H2O (R01213, EC 2.3.3.13). Catalysed by 2-isopropylmalate synthase: NX02_05530.
  alpha-Isopropylmalate => (2R,3S)-3-Isopropylmalate. (2R,3S)-3-Isopropylmalate <=> alpha-Isopropylmalate (R10170, EC 4.2.1.33). Catalysed by 3-isopropylmalate/(R)-2-methylmalate dehydratase large subunit: NX02_05845, NX02_13725; 3-isopropylmalate/(R)-2-methylmalate dehydratase small subunit: NX02_05835, NX02_13720.
  (2R,3S)-3-Isopropylmalate => 4-Methyl-2-oxopentanoate. (2R,3S)-3-Isopropylmalate + NAD+ <=> 4-Methyl-2-oxopentanoate + CO2 + NADH + H+ (R10052, EC 1.1.1.85). Catalysed by 3-isopropylmalate dehydrogenase: NX02_08885.
  L-Aspartate <=> Oxaloacetate. L-Aspartate + 2-Oxoglutarate <=> Oxaloacetate + L-Glutamate (R00355, EC 2.6.1.1). Catalysed by aspartate aminotransferase: NX02_04880, NX02_28505.
  L-Aspartate => L-Asparagine. ATP + L-Aspartate + L-Glutamine + H2O <=> AMP + Diphosphate + L-Asparagine + L-Glutamate (R00578, EC 6.3.5.4). Catalysed by asparagine synthase (glutamine-hydrolysing): NX02_13290, NX02_19550.
  L-Glutamate => L-Glutamine. ATP + L-Glutamate + Ammonia <=> ADP + Orthophosphate + L-Glutamine (R00253, EC 6.3.1.2). Catalysed by glutamine synthetase: glnA (NX02_18100).
  L-Glutamine => L-Glutamate. 2 L-Glutamate + NADP+ <=> L-Glutamine + 2-Oxoglutarate + NADPH + H+ (R00114, EC 1.4.1.13). Catalysed by glutamate synthase (NADPH) large chain: NX02_23090; glutamate synthase (NADPH) small chain: NX02_23080.
  L-Threonine <=> Glycine. L-Threonine <=> Glycine + Acetaldehyde (R00751, EC 4.1.2.48). Catalysed by threonine aldolase: NX02_11330, NX02_26005.
  Glycine <=> L-Serine. 5,10-Methylenetetrahydrofolate + Glycine + H2O <=> Tetrahydrofolate + L-Serine (R00945, EC 2.1.2.1). Catalysed by glycine hydroxymethyltransferase: NX02_29650.
  L-Serine => Pyruvate. L-Serine <=> Pyruvate + Ammonia (R00220, EC 4.3.1.17, 4.3.1.19). Catalysed by L-serine dehydratase: NX02_21195; threonine dehydratase: NX02_07760, NX02_16885, NX02_20580.
  (S)-1-Pyrroline-5-carboxylate => L-Proline. L-Proline + NAD+ <=> (S)-1-Pyrroline-5-carboxylate + NADH + H+ (R01248, EC 1.5.1.2). Catalysed by pyrroline-5-carboxylate reductase: NX02_09075.
  O-Phospho-L-serine => L-Cysteine. O-Phospho-L-serine + Hydrogen sulfide <=> L-Cysteine + Orthophosphate (R07274, EC 2.5.1.47). Catalysed by cysteine synthase: NX02_00680, NX02_10665.
  L-Phenylalanine => L-Tyrosine. Tetrahydrobiopterin + L-Phenylalanine + Oxygen <=> Dihydrobiopterin + L-Tyrosine + H2O (R01795, EC 1.14.16.1). Catalysed by phenylalanine-4-hydroxylase: NX02_24435.
  L-Histidinol => L-Histidine. L-Histidinol + 2 NAD+ + H2O <=> L-Histidine + 2 NADH + 2 H+ (R01158, EC 1.1.1.23). Catalysed by histidinol dehydrogenase: NX02_27905.
  L-Leucine <=> 4-Methyl-2-oxopentanoate. L-Leucine + 2-Oxoglutarate <=> 4-Methyl-2-oxopentanoate + L-Glutamate (R01090, EC 2.6.1.42). Catalysed by branched-chain amino acid aminotransferase: NX02_01165, NX02_08455.

Name of this pathway: Biosynthesis of amino acids - Sphingomonas sanxanigenens
KEGG pathway ssan01230
Class: Pathway map

Modules complete in this genome
  Valine/isoleucine biosynthesis, pyruvate => valine / 2-oxobutanoate => isoleucine (M00019)
  Serine biosynthesis, glycerate-3P => serine (M00020)
  Cysteine biosynthesis, serine => cysteine (M00021)
  Shikimate pathway, phosphoenolpyruvate + erythrose-4P => chorismate (M00022)
  Tryptophan biosynthesis, chorismate => tryptophan (M00023)
  Histidine biosynthesis, PRPP => histidine (M00026)
  Ornithine biosynthesis, glutamate => ornithine (M00028)
  Citrate cycle, first carbon oxidation, oxaloacetate => 2-oxoglutarate (M00010)
  Glycolysis, core module involving three-carbon compounds (M00002)
  PRPP biosynthesis, ribose-5P => PRPP (M00005)
  Pentose phosphate pathway, non-oxidative phase, fructose-6P => ribose-5P (M00007)
  Proline biosynthesis, glutamate => proline (M00015)
  Lysine biosynthesis, succinyl-DAP pathway, aspartate => lysine (M00016)
  Threonine biosynthesis, aspartate => homoserine => threonine (M00018)
  Isoleucine biosynthesis, threonine => 2-oxobutanoate => isoleucine (M00570)
  Leucine biosynthesis, 2-oxoisovalerate => 2-oxoisocaproate (M00432)
  Arginine biosynthesis, ornithine => arginine (M00844)
